# Cationic antimicrobial peptide (CAMP) resistance - Ehrlichia chaffeensis Heartland
KEGG pathway echa01503
Organism: Ehrlichia chaffeensis Heartland (Prokaryotes > Bacteria > Alphaproteobacteria > Ehrlichia)
Projected from a reference pathway through KEGG orthologs, so not all of it need apply to this organism.
Class: Human Diseases > Drug resistance: antimicrobial

Genes
- ECHHL_0121: peptidase Do family protein [K04771; EC 3.4.21.107]
- ECHHL_0142: type I secretion outer membrane , TolC family protein [K12340]
